Galactose metabolism in Plesiomonas shigelloides 302-73
Subsystem of AGORA 1.03 Plesiomonas shigelloides 302-73, a genome-scale metabolic model of Plesiomonas shigelloides 302-73. It holds 8 reactions and 10 genes.

reaction | equation | compartment | EC | gene rule | PMID
2-dehydro-3-deoxy-6-phosphogalactonate aldolase | 2-Dehydro-3-deoxy-D-galactonate 6-phosphate <=> Glyceraldehyde 3-phosphate + pyruvate | cytosol | 4.1.2.21, 4.1.2.55 | g.31988.CDS.1200 | -
Tagatose-bisphosphate aldolase | D-Tagatose 1,6-biphosphate <=> Dihydroxyacetone phosphate + Glyceraldehyde 3-phosphate | cytosol | 4.1.2.40 | g.31988.CDS.888 | -
b-galactosidase | H2O + Lactose => D-Galactose + D-glucose | cytosol | 3.2.1.108, 3.2.1.23 | g.31988.CDS.921 or g.31988.CDS.921 | -
Galactokinase | ATP + D-Galactose => ADP + (2R,3R,4S,5R,6R)-3,4,5-trihydroxy-6-(hydroxymethyl)oxan-2-yl phosphate + H+ | cytosol | - | g.31988.CDS.1659 or g.31988.CDS.1088 | -
Galactose-1-Phosphate Uridylyltransferase | (2R,3R,4S,5R,6R)-3,4,5-trihydroxy-6-(hydroxymethyl)oxan-2-yl phosphate + H+ + UTP <=> Diphosphate + UDP-D-galactose(2-) | cytosol | 2.7.7.10, 2.7.7.64 | g.31988.CDS.1010 or g.31988.CDS.985 | -
UDPglucose 4-Epimerase | UDPglucose <=> UDP-D-galactose(2-) | cytosol | 5.1.3.2 | g.31988.CDS.2636 or g.31988.CDS.1367 | -
UDPglucose-Hexose-1-Phosphate Uridylyltransferase | (2R,3R,4S,5R,6R)-3,4,5-trihydroxy-6-(hydroxymethyl)oxan-2-yl phosphate + UDPglucose <=> D-Glucose 1-phosphate + UDP-D-galactose(2-) | cytosol | 2.7.7.12 | - | -
UTP-Glucose-1-Phosphate Uridylyltransferase | D-Glucose 1-phosphate + H+ + UTP <=> Diphosphate + UDPglucose | cytosol | - | g.31988.CDS.2366 | -